Biosynthesis of secondary metabolites - Salmonella enterica subsp. enterica serovar Typhi Ty21a (part 3 of 3)
KEGG pathway sent01110
Organism: Salmonella enterica subsp. enterica serovar Typhi Ty21a (Prokaryotes > Bacteria > Enterobacteria > Salmonella)
Projected from a reference pathway through KEGG orthologs, so not all of it need apply to this organism.

Further reactions
Phosphatidate <=> CDP-diacylglycerol. CTP + Phosphatidate <=> Diphosphate + CDP-diacylglycerol (R01799, EC 2.7.7.41). Catalysed by phosphatidate cytidylyltransferase: cdsA (TY21A_01145).
Phosphatidate <=> 1-Acyl-sn-glycerol 3-phosphate. Phosphatidate + CoA <=> 1-Acyl-sn-glycerol 3-phosphate + Acyl-CoA (R02241, EC 2.3.1.51). Catalysed by 1-acyl-sn-glycerol-3-phosphate acyltransferase: TY21A_15655.
1,2-Diacyl-sn-glycerol <=> Phosphatidate. ATP + 1,2-Diacyl-sn-glycerol <=> ADP + Phosphatidate (R02240, EC 2.7.1.107). Catalysed by diacylglycerol kinase (ATP): TY21A_21055.
Phosphatidylcholine <=> (9Z,12Z,15Z)-Octadecatrienoic acid. Phosphatidylcholine + H2O <=> 1-Acyl-sn-glycero-3-phosphocholine + (9Z,12Z,15Z)-Octadecatrienoic acid (R07859, EC 3.1.1.4). Catalysed by phospholipase A1/A2: TY21A_16930.
Phosphatidylcholine <=> (9Z,12Z,15Z)-Octadecatrienoic acid. Phosphatidylcholine + H2O <=> 2-Acyl-sn-glycero-3-phosphocholine + (9Z,12Z,15Z)-Octadecatrienoic acid (R07860, EC 3.1.1.32). Catalysed by phospholipase A1/A2: TY21A_16930.
ADP <=> ATP. ATP + NDP <=> ADP + Nucleoside triphosphate (R00331, EC 2.7.4.6). Catalysed by nucleoside-diphosphate kinase: ndk (TY21A_01690).
L-Glutamate 5-semialdehyde <=> L-Glutamyl 5-phosphate. L-Glutamate 5-semialdehyde + Orthophosphate + NADP+ <=> L-Glutamyl 5-phosphate + NADPH + H+ (R03313, EC 1.2.1.41). Catalysed by glutamate-5-semialdehyde dehydrogenase: proA (TY21A_12835).
N-Acetyl-L-glutamate 5-semialdehyde <=> N-Acetyl-L-glutamate 5-phosphate. N-Acetyl-L-glutamate 5-semialdehyde + Orthophosphate + NADP+ <=> N-Acetyl-L-glutamate 5-phosphate + NADPH + H+ (R03443, EC 1.2.1.38). Catalysed by N-acetyl-gamma-glutamyl-phosphate reductase: argC (TY21A_17680).
L-Ornithine <=> Putrescine. L-Ornithine <=> Putrescine + CO2 (R00670, EC 4.1.1.17). Catalysed by ornithine decarboxylase: TY21A_11050.
S-Adenosylmethioninamine + Putrescine <=> Spermidine. S-Adenosylmethioninamine + Putrescine <=> 5'-Methylthioadenosine + Spermidine (R01920, EC 2.5.1.16). Catalysed by spermidine synthase: TY21A_00880.
sn-Glycerol 3-phosphate <=> Glycerone phosphate. sn-Glycerol 3-phosphate + NAD+ <=> Glycerone phosphate + NADH + H+ (R00842, EC 1.1.1.94). Catalysed by glycerol-3-phosphate dehydrogenase (NAD(P)+): gpsA (TY21A_19400).
sn-Glycerol 3-phosphate <=> Glycerone phosphate. sn-Glycerol 3-phosphate + NADP+ <=> Glycerone phosphate + NADPH + H+ (R00844, EC 1.1.1.94). Catalysed by glycerol-3-phosphate dehydrogenase (NAD(P)+): gpsA.
sn-Glycerol 3-phosphate <=> Glycerone phosphate. sn-Glycerol 3-phosphate + FAD <=> Glycerone phosphate + FADH2 (R00848, EC 1.1.5.3). Catalysed by glycerol-3-phosphate dehydrogenase: glpA (TY21A_02945), glpD (TY21A_20280); glycerol-3-phosphate dehydrogenase subunit B: TY21A_02940; glycerol-3-phosphate dehydrogenase subunit C: glpC (TY21A_02935).
sn-Glycerol 3-phosphate <=> 1-Acyl-sn-glycerol 3-phosphate. sn-Glycerol 3-phosphate + Acyl-CoA <=> 1-Acyl-sn-glycerol 3-phosphate + CoA (R00851, EC 2.3.1.15). Catalysed by glycerol-3-phosphate O-acyltransferase: TY21A_21050.
sn-Glycerol 3-phosphate <=> 1-Acyl-sn-glycerol 3-phosphate. Acyl phosphate + sn-Glycerol 3-phosphate <=> 1-Acyl-sn-glycerol 3-phosphate + Orthophosphate (R12241, EC 2.3.1.275). Catalysed by acyl phosphate:glycerol-3-phosphate acyltransferase: TY21A_15830.
D-Ribulose 5-phosphate <=> D-Xylulose 5-phosphate (R01529, EC 5.1.3.1). Catalysed by ribulose-phosphate 3-epimerase: TY21A_17875, TY21A_20460.
2-Polyprenyl-6-methoxyphenol <=> 2-Polyprenyl-6-methoxy-1,4-benzoquinone. 2-Polyprenyl-6-methoxyphenol + Oxygen <=> 2-Polyprenyl-6-methoxy-1,4-benzoquinone + H2O (R08773, EC 1.14.13.-). Catalysed by 2-octaprenyl-6-methoxyphenol hydroxylase: TY21A_15045.
2-Polyprenyl-6-methoxy-1,4-benzoquinone <=> 2-Polyprenyl-3-methyl-6-methoxy-1,4-benzoquinone. 2-Polyprenyl-6-methoxy-1,4-benzoquinone + S-Adenosyl-L-methionine <=> 2-Polyprenyl-3-methyl-6-methoxy-1,4-benzoquinone + S-Adenosyl-L-homocysteine (R08774). Catalysed by demethylmenaquinone methyltransferase / 2-methoxy-6-polyprenyl-1,4-benzoquinol methylase: ubiE.
2-Polyprenyl-3-methyl-6-methoxy-1,4-benzoquinone <=> 2-Polyprenyl-3-methyl-5-hydroxy-6-methoxy-1,4-benzoquinone. 2-Polyprenyl-3-methyl-6-methoxy-1,4-benzoquinone + Reduced acceptor + Oxygen <=> 2-Polyprenyl-3-methyl-5-hydroxy-6-methoxy-1,4-benzoquinone + Acceptor + H2O (R08775, EC 1.14.13.-). Catalysed by 3-demethoxyubiquinol 3-hydroxylase: ubiF.
D-Fructose 6-phosphate <=> D-Fructose 1,6-bisphosphate. ATP + D-Fructose 6-phosphate <=> ADP + D-Fructose 1,6-bisphosphate (R00756, EC 2.7.1.11). Catalysed by 6-phosphofructokinase 1: TY21A_17970; 6-phosphofructokinase 2: TY21A_06130.
D-Fructose 1,6-bisphosphate <=> Glycerone phosphate + D-Glyceraldehyde 3-phosphate (R01068, EC 4.1.2.13). Catalysed by fructose-bisphosphate aldolase, class II: TY21A_15105; fructose-bisphosphate aldolase, class I: TY21A_03650.
D-Glyceraldehyde 3-phosphate <=> Glycerone phosphate (R01015, EC 5.3.1.1). Catalysed by triosephosphate isomerase (TIM): tpiA (TY21A_17870).
D-Glyceraldehyde 3-phosphate <=> 3-Phospho-D-glyceroyl phosphate. D-Glyceraldehyde 3-phosphate + Orthophosphate + NAD+ <=> 3-Phospho-D-glyceroyl phosphate + NADH + H+ (R01061, EC 1.2.1.12). Catalysed by glyceraldehyde 3-phosphate dehydrogenase (phosphorylating): TY21A_05940.
D-Glyceraldehyde 3-phosphate + D-Fructose 6-phosphate <=> D-Erythrose 4-phosphate + D-Xylulose 5-phosphate. D-Fructose 6-phosphate + D-Glyceraldehyde 3-phosphate <=> D-Erythrose 4-phosphate + D-Xylulose 5-phosphate (R01067, EC 2.2.1.1). Catalysed by transketolase: TY21A_01985, TY21A_02665, TY21A_02670, TY21A_15150.
D-Glyceraldehyde 3-phosphate + Sedoheptulose 7-phosphate <=> D-Xylulose 5-phosphate + D-Ribose 5-phosphate. Sedoheptulose 7-phosphate + D-Glyceraldehyde 3-phosphate <=> D-Ribose 5-phosphate + D-Xylulose 5-phosphate (R01641, EC 2.2.1.1). Catalysed by transketolase: TY21A_01985, TY21A_02665, TY21A_02670, TY21A_15150.
D-Ribose 5-phosphate <=> 5-Phospho-alpha-D-ribose 1-diphosphate. ATP + D-Ribose 5-phosphate <=> AMP + 5-Phospho-alpha-D-ribose 1-diphosphate (R01049, EC 2.7.6.1). Catalysed by ribose-phosphate pyrophosphokinase: TY21A_05610.
D-Ribose 5-phosphate <=> D-Ribulose 5-phosphate (R01056, EC 5.3.1.6). Catalysed by ribose 5-phosphate isomerase A: TY21A_15075.
D-Glyceraldehyde 3-phosphate + Sedoheptulose 7-phosphate <=> D-Erythrose 4-phosphate + D-Fructose 6-phosphate. Sedoheptulose 7-phosphate + D-Glyceraldehyde 3-phosphate <=> D-Erythrose 4-phosphate + D-Fructose 6-phosphate (R08575, EC 2.2.1.2). Catalysed by transaldolase: TY21A_00030, TY21A_01990.
D-Fructose 6-phosphate <=> D-Fructose 1,6-bisphosphate. D-Fructose 1,6-bisphosphate + H2O <=> D-Fructose 6-phosphate + Orthophosphate (R00762, EC 3.1.3.11). Catalysed by fructose-1,6-bisphosphatase II: glpX (TY21A_17850); fructose-1,6-bisphosphatase I: TY21A_22740.
2-Oxoadipate <=> Glutaryl-CoA. 2-Oxoadipate + CoA + NAD+ <=> Glutaryl-CoA + CO2 + NADH + H+ (R01933, EC 1.2.1.-). Catalysed by dihydrolipoyl dehydrogenase: TY21A_00825; 2-oxoglutarate dehydrogenase E2 component (dihydrolipoamide succinyltransferase): TY21A_10865.
Indole <=> L-Tryptophan. L-Serine + Indole <=> L-Tryptophan + H2O (R00674, EC 4.2.1.20). Catalysed by tryptophan synthase alpha chain: trpA; tryptophan synthase beta chain: TY21A_08320.
S-Adenosyl-L-methionine <=> S-Adenosylmethioninamine. S-Adenosyl-L-methionine + H+ <=> S-Adenosylmethioninamine + CO2 (R00178, EC 4.1.1.50). Catalysed by S-adenosylmethionine decarboxylase: TY21A_00875.
L-Arginine <=> L-Citrulline. L-Arginine + H2O <=> L-Citrulline + Ammonia (R00552, EC 3.5.3.6). Catalysed by arginine deiminase: TY21A_22905.
L-Arginine <=> Agmatine. L-Arginine <=> Agmatine + CO2 (R00566, EC 4.1.1.19). Catalysed by arginine decarboxylase: TY21A_21380; arginine decarboxylase: TY21A_15165.
Agmatine <=> Putrescine. Agmatine + H2O <=> Putrescine + Urea (R01157, EC 3.5.3.11). Catalysed by agmatinase: TY21A_15160.
Prephenate <=> 3-(4-Hydroxyphenyl)pyruvate. Prephenate + NAD+ <=> 3-(4-Hydroxyphenyl)pyruvate + CO2 + NADH + H+ (R01728, EC 1.3.1.12). Catalysed by chorismate mutase / prephenate dehydrogenase: tyrA.
Isocitrate <=> Oxalosuccinate. Isocitrate + NADP+ <=> Oxalosuccinate + NADPH + H+ (R01899, EC 1.1.1.42). Catalysed by isocitrate dehydrogenase: TY21A_08550.
Oxalosuccinate <=> 2-Oxoglutarate. Oxalosuccinate <=> 2-Oxoglutarate + CO2 (R00268, EC 1.1.1.42). Catalysed by isocitrate dehydrogenase: TY21A_08550.
(S)-Malate <=> Fumarate. (S)-Malate <=> Fumarate + H2O (R01082, EC 4.2.1.2). Catalysed by fumarate hydratase D: TY21A_06390; fumarate hydratase, class I: TY21A_06775, TY21A_21400; fumarate hydratase, class II: fumC (TY21A_06780).
D-Glucose 1-phosphate <=> alpha-D-Glucose 6-phosphate (R00959, EC 5.4.2.2). Catalysed by phosphoglucomutase: TY21A_11065.
alpha-D-Glucose 6-phosphate <=> beta-D-Glucose 6-phosphate (R02739, EC 5.1.3.15, 5.3.1.9). Catalysed by glucose-6-phosphate 1-epimerase: TY21A_05925; glucose-6-phosphate isomerase: pgi (TY21A_20980).
beta-D-Glucose 6-phosphate <=> D-Glucono-1,5-lactone 6-phosphate. beta-D-Glucose 6-phosphate + NADP+ <=> D-Glucono-1,5-lactone 6-phosphate + NADPH + H+ (R02736, EC 1.1.1.363, 1.1.1.49). Catalysed by glucose-6-phosphate 1-dehydrogenase: TY21A_05050.
D-Glucono-1,5-lactone 6-phosphate <=> 6-Phospho-D-gluconate. D-Glucono-1,5-lactone 6-phosphate + H2O <=> 6-Phospho-D-gluconate (R02035, EC 3.1.1.31). Catalysed by 6-phosphogluconolactonase: TY21A_10685.
6-Phospho-D-gluconate <=> D-Ribulose 5-phosphate. 6-Phospho-D-gluconate + NADP+ <=> D-Ribulose 5-phosphate + CO2 + NADPH + H+ (R01528, EC 1.1.1.44). Catalysed by 6-phosphogluconate dehydrogenase: TY21A_04015.
6-Phospho-D-gluconate <=> D-Ribulose 5-phosphate. 6-Phospho-D-gluconate + NAD+ <=> D-Ribulose 5-phosphate + CO2 + NADH + H+ (R10221, EC 1.1.1.343). Catalysed by 6-phosphogluconate dehydrogenase: TY21A_04015.
beta-D-Glucose 6-phosphate <=> D-Glucono-1,5-lactone 6-phosphate. beta-D-Glucose 6-phosphate + NAD+ <=> D-Glucono-1,5-lactone 6-phosphate + NADH + H+ (R10907, EC 1.1.1.363). Catalysed by glucose-6-phosphate 1-dehydrogenase: TY21A_05050.
alpha-D-Glucose 6-phosphate <=> beta-D-Fructose 6-phosphate (R02740, EC 5.3.1.9). Catalysed by glucose-6-phosphate isomerase: pgi.
alpha-D-Glucose 6-phosphate <=> D-Fructose 6-phosphate (R13199, EC 5.3.1.9). Catalysed by glucose-6-phosphate isomerase: pgi.
D-Glucose 1-phosphate <=> D-Glucose 6-phosphate (R08639, EC 5.4.2.2). Catalysed by phosphoglucomutase: TY21A_11065.
D-Glucose 6-phosphate <=> D-Glucose. ATP + D-Glucose <=> ADP + D-Glucose 6-phosphate (R00299, EC 2.7.1.2). Catalysed by glucokinase: glk (TY21A_02315).
D-Gluconic acid <=> 6-Phospho-D-gluconate. ATP + D-Gluconic acid <=> ADP + 6-Phospho-D-gluconate (R01737, EC 2.7.1.12). Catalysed by gluconokinase: gntK (TY21A_20240).
D-Glucose <=> D-Glucono-1,5-lactone. D-Glucose + Ubiquinone <=> D-Glucono-1,5-lactone + Ubiquinol (R06620, EC 1.1.5.2). Catalysed by quinoprotein glucose dehydrogenase: TY21A_00895.
D-Glucose 6-phosphate <=> D-Fructose 6-phosphate (R00771, EC 5.3.1.9). Catalysed by glucose-6-phosphate isomerase: pgi.
1D-myo-Inositol 3-phosphate <=> myo-Inositol. 1D-myo-Inositol 3-phosphate + H2O <=> myo-Inositol + Orthophosphate (R01187, EC 3.1.3.25). Catalysed by myo-inositol-1(or 4)-monophosphatase: TY21A_01580.
Starch <=> D-Glucose 1-phosphate. Starch + Orthophosphate <=> Amylose + D-Glucose 1-phosphate (R02111, EC 2.4.1.1). Catalysed by glycogen phosphorylase: TY21A_20275, TY21A_20305; 4-alpha-glucanotransferase: malQ (TY21A_20310).
Starch <=> Maltose + Dextrin. Starch <=> Dextrin + Maltose (R02112, EC 3.2.1.1). Catalysed by alpha-amylase: TY21A_04690, malS (TY21A_19585).
Maltodextrin <=> Maltose. Maltodextrin + H2O <=> Maltose (R11262, EC 3.2.1.1). Catalysed by alpha-amylase: TY21A_04690, malS.
alpha,alpha-Trehalose <=> D-Glucose. alpha,alpha-Trehalose + H2O <=> 2 D-Glucose (R00010, EC 3.2.1.28). Catalysed by alpha,alpha-trehalase: treA (TY21A_05515), treF (TY21A_19905).
L-Homoserine <=> O-Succinyl-L-homoserine. Succinyl-CoA + L-Homoserine <=> CoA + O-Succinyl-L-homoserine (R01777, EC 2.3.1.46). Catalysed by homoserine O-succinyltransferase/O-acetyltransferase: TY21A_20900.
O-Succinyl-L-homoserine <=> Succinate + L-Cystathionine. O-Succinyl-L-homoserine + L-Cysteine <=> L-Cystathionine + Succinate (R03260, EC 2.5.1.48). Catalysed by cystathionine gamma-synthase: TY21A_17760.
Succinate <=> Succinyl-CoA. ATP + Succinate + CoA <=> ADP + Orthophosphate + Succinyl-CoA (R00405, EC 6.2.1.5). Catalysed by succinyl-CoA synthetase alpha subunit: TY21A_10855; succinyl-CoA synthetase beta subunit: sucC (TY21A_10860).
Succinate <=> Fumarate. Quinone + Succinate <=> Hydroquinone + Fumarate (R02164, EC 1.3.5.1). Catalysed by succinate dehydrogenase flavoprotein subunit: sdhA (TY21A_10880); succinate dehydrogenase iron-sulfur subunit: sdhB (TY21A_10875); succinate dehydrogenase cytochrome b subunit: sdhC (TY21A_10890); succinate dehydrogenase membrane anchor subunit: sdhD (TY21A_10885); succinate dehydrogenase flavoprotein subunit: TY21A_22370; succinate dehydrogenase iron-sulfur subunit: TY21A_22365; succinate dehydrogenase subunit C: TY21A_22360; succinate dehydrogenase subunit D: TY21A_22355.
L-Threonine <=> Glycine. L-Threonine <=> Glycine + Acetaldehyde (R00751, EC 4.1.2.48). Catalysed by threonine aldolase: TY21A_10155.
L-Threonine <=> 2-Oxobutanoate. L-Threonine <=> 2-Oxobutanoate + Ammonia (R00996, EC 4.3.1.19). Catalysed by threonine dehydratase: TY21A_16040, TY21A_17175.
Fe-coproporphyrin III <=> Coproporphyrin III. Fe-coproporphyrin III + 2 H+ <=> Coproporphyrin III + Fe2+ (R11329, EC 4.99.1.9). Catalysed by protoporphyrin/coproporphyrin ferrochelatase: hemH.
Aminofructose 6-phosphate <=> Iminoerythrose 4-phosphate. Aminofructose 6-phosphate + D-Ribose 5-phosphate <=> Iminoerythrose 4-phosphate + Sedoheptulose 7-phosphate (R06590, EC 2.2.1.1). Catalysed by transketolase: TY21A_01985, TY21A_02665, TY21A_02670, TY21A_15150.
AMP <=> ADP. ATP + AMP <=> 2 ADP (R00127, EC 2.7.4.3). Catalysed by adenylate kinase: adk (TY21A_12040).
IMP <=> 1-(5'-Phosphoribosyl)-5-formamido-4-imidazolecarboxamide. IMP + H2O <=> 1-(5'-Phosphoribosyl)-5-formamido-4-imidazolecarboxamide (R01127, EC 3.5.4.10). Catalysed by phosphoribosylaminoimidazolecarboxamide formyltransferase / IMP cyclohydrolase: purH (TY21A_17460).
IMP <=> Xanthosine 5'-phosphate. IMP + NAD+ + H2O <=> Xanthosine 5'-phosphate + NADH + H+ (R01130, EC 1.1.1.205). Catalysed by IMP dehydrogenase: TY21A_01790.
Xanthosine 5'-phosphate <=> Xanthine. Xanthosine 5'-phosphate + Diphosphate <=> Xanthine + 5-Phospho-alpha-D-ribose 1-diphosphate (R02142, EC 2.4.2.22, 2.4.2.8). Catalysed by hypoxanthine phosphoribosyltransferase: TY21A_00900; xanthine phosphoribosyltransferase: TY21A_12860.
Xanthosine 5'-phosphate <=> Xanthosine. Xanthosine 5'-phosphate + H2O <=> Xanthosine + Orthophosphate (R02719, EC 3.1.3.5). Catalysed by 5'-nucleotidase: TY21A_11150; 5'/3'-nucleotidase: surE (TY21A_14290); 5'-nucleotidase / UDP-sugar diphosphatase: ushA (TY21A_12000), ushA (TY21A_12005).
Xanthosine <=> Xanthine. Xanthosine + Orthophosphate <=> Xanthine + alpha-D-Ribose 1-phosphate (R02297, EC 2.4.2.1). Catalysed by purine-nucleoside phosphorylase: TY21A_02245; purine-nucleoside phosphorylase: deoD (TY21A_23485); purine/pyrimidine-nucleoside phosphorylase: TY21A_12560.
L-Asparagine <=> L-Aspartate. ATP + L-Aspartate + Ammonia <=> AMP + Diphosphate + L-Asparagine (R00483, EC 6.3.1.1). Catalysed by aspartate--ammonia ligase: TY21A_18420.
L-Asparagine <=> L-Aspartate. L-Asparagine + H2O <=> L-Aspartate + Ammonia (R00485, EC 3.5.1.1). Catalysed by L-asparaginase: ansA (TY21A_05960), ansB (TY21A_15260); L-asparaginase / beta-aspartyl-peptidase: TY21A_10365.
Sulfate <=> Adenylyl sulfate. ATP + Sulfate <=> Diphosphate + Adenylyl sulfate (R00529, EC 2.7.7.4). Catalysed by sulfate adenylyltransferase subunit 1: cysN (TY21A_14325); sulfate adenylyltransferase subunit 2: TY21A_14330.
L-Asparagine <=> L-Aspartate. ATP + L-Aspartate + L-Glutamine + H2O <=> AMP + Diphosphate + L-Asparagine + L-Glutamate (R00578, EC 6.3.5.4). Catalysed by asparagine synthase (glutamine-hydrolysing): asnB (TY21A_11155).
N-Acetylornithine <=> L-Ornithine. N-Acetylornithine + H2O <=> Acetate + L-Ornithine (R00669, EC 3.5.1.16). Catalysed by acetylornithine deacetylase: TY21A_17685.
Ethanol <=> Acetaldehyde. Ethanol + NAD+ <=> Acetaldehyde + NADH + H+ (R00754, EC 1.1.1.1). Catalysed by alcohol dehydrogenase: TY21A_18075; alcohol dehydrogenase: TY21A_02045; acetaldehyde dehydrogenase / alcohol dehydrogenase: TY21A_08435; alcohol dehydrogenase, propanol-preferring: TY21A_07535.
5-Phosphoribosylamine <=> 5-Phospho-alpha-D-ribose 1-diphosphate. 5-Phosphoribosylamine + Diphosphate + L-Glutamate <=> L-Glutamine + 5-Phospho-alpha-D-ribose 1-diphosphate + H2O (R01072, EC 2.4.2.14). Catalysed by amidophosphoribosyltransferase: TY21A_02555.
L-Leucine <=> 4-Methyl-2-oxopentanoate. L-Leucine + 2-Oxoglutarate <=> 4-Methyl-2-oxopentanoate + L-Glutamate (R01090, EC 2.6.1.42). Catalysed by branched-chain amino acid aminotransferase: TY21A_17185.
alpha-D-Glucose <=> beta-D-Glucose (R01602, EC 5.1.3.3). Catalysed by aldose 1-epimerase: galM (TY21A_10745), TY21A_18210.
beta-D-Glucose <=> beta-D-Glucose 6-phosphate. ATP + beta-D-Glucose <=> ADP + beta-D-Glucose 6-phosphate (R01600, EC 2.7.1.2). Catalysed by glucokinase: glk.
Apo-[acyl-carrier protein] <=> Acyl-carrier protein. CoA + Apo-[acyl-carrier protein] <=> Adenosine 3',5'-bisphosphate + Acyl-carrier protein (R01625, EC 2.7.8.7). Catalysed by holo-[acyl-carrier protein] synthase: acpS (TY21A_01420); enterobactin synthetase component D / holo-[acyl-carrier protein] synthase: TY21A_11590.
alpha-D-Glucose <=> alpha-D-Glucose 6-phosphate. ATP + alpha-D-Glucose <=> ADP + alpha-D-Glucose 6-phosphate (R01786, EC 2.7.1.2). Catalysed by glucokinase: glk.
(S)-3-Hydroxybutanoyl-CoA <=> Acetoacetyl-CoA. (S)-3-Hydroxybutanoyl-CoA + NAD+ <=> Acetoacetyl-CoA + NADH + H+ (R01975, EC 1.1.1.35). Catalysed by 3-hydroxyacyl-CoA dehydrogenase / enoyl-CoA hydratase / 3-hydroxybutyryl-CoA epimerase: fadJ (TY21A_02420); 3-hydroxyacyl-CoA dehydrogenase / enoyl-CoA hydratase / 3-hydroxybutyryl-CoA epimerase / enoyl-CoA isomerase: fadB (TY21A_16800).
N-Acetylornithine <=> N-Acetyl-L-glutamate 5-semialdehyde. N-Acetylornithine + 2-Oxoglutarate <=> N-Acetyl-L-glutamate 5-semialdehyde + L-Glutamate (R02283, EC 2.6.1.11). Catalysed by acetylornithine/N-succinyldiaminopimelate aminotransferase: argD (TY21A_20535).
Prunasin <=> Mandelonitrile. Prunasin + H2O <=> Mandelonitrile + D-Glucose (R02558, EC 3.2.1.21). Catalysed by beta-glucosidase: TY21A_03515.
Prunasin <=> Amygdalin. Prunasin + D-Glucose <=> Amygdalin + H2O (R02985, EC 3.2.1.21). Catalysed by beta-glucosidase: TY21A_03515.
(S)-3-Hydroxybutanoyl-CoA <=> Crotonoyl-CoA. (S)-3-Hydroxybutanoyl-CoA <=> Crotonoyl-CoA + H2O (R03026, EC 4.2.1.17). Catalysed by 3-hydroxyacyl-CoA dehydrogenase / enoyl-CoA hydratase / 3-hydroxybutyryl-CoA epimerase: fadJ; 3-hydroxyacyl-CoA dehydrogenase / enoyl-CoA hydratase / 3-hydroxybutyryl-CoA epimerase / enoyl-CoA isomerase: fadB.
5-Phosphoribosylamine <=> 5'-Phosphoribosylglycinamide. ATP + 5-Phosphoribosylamine + Glycine <=> ADP + Orthophosphate + 5'-Phosphoribosylglycinamide (R04144, EC 6.3.4.13). Catalysed by phosphoribosylamine---glycine ligase: TY21A_17465.
5'-Phosphoribosylglycinamide <=> 5'-Phosphoribosyl-N-formylglycinamide. 10-Formyltetrahydrofolate + 5'-Phosphoribosylglycinamide <=> Tetrahydrofolate + 5'-Phosphoribosyl-N-formylglycinamide (R04325, EC 2.1.2.2). Catalysed by phosphoribosylglycinamide formyltransferase 1: purN (TY21A_01835).
5'-Phosphoribosyl-N-formylglycinamide <=> 2-(Formamido)-N1-(5'-phosphoribosyl)acetamidine. ATP + 5'-Phosphoribosyl-N-formylglycinamide + L-Glutamine + H2O <=> ADP + Orthophosphate + 2-(Formamido)-N1-(5'-phosphoribosyl)acetamidine + L-Glutamate (R04463, EC 6.3.5.3). Catalysed by phosphoribosylformylglycinamidine synthase: TY21A_01480.
2-(Formamido)-N1-(5'-phosphoribosyl)acetamidine <=> Aminoimidazole ribotide. ATP + 2-(Formamido)-N1-(5'-phosphoribosyl)acetamidine <=> ADP + Orthophosphate + Aminoimidazole ribotide (R04208, EC 6.3.3.1). Catalysed by phosphoribosylformylglycinamidine cyclo-ligase: TY21A_01840.
Aminoimidazole ribotide <=> 5-Carboxyamino-1-(5-phospho-D-ribosyl)imidazole. ATP + Aminoimidazole ribotide + HCO3- <=> ADP + Orthophosphate + 5-Carboxyamino-1-(5-phospho-D-ribosyl)imidazole (R07404, EC 6.3.4.18). Catalysed by 5-(carboxyamino)imidazole ribonucleotide synthase: TY21A_11795.
5-Carboxyamino-1-(5-phospho-D-ribosyl)imidazole <=> 1-(5-Phospho-D-ribosyl)-5-amino-4-imidazolecarboxylate (R07405, EC 5.4.99.18). Catalysed by 5-(carboxyamino)imidazole ribonucleotide mutase: TY21A_11790.
1-(5-Phospho-D-ribosyl)-5-amino-4-imidazolecarboxylate <=> 1-(5'-Phosphoribosyl)-5-amino-4-(N-succinocarboxamide)-imidazole. ATP + 1-(5-Phospho-D-ribosyl)-5-amino-4-imidazolecarboxylate + L-Aspartate <=> ADP + Orthophosphate + 1-(5'-Phosphoribosyl)-5-amino-4-(N-succinocarboxamide)-imidazole (R04591, EC 6.3.2.6). Catalysed by phosphoribosylaminoimidazole-succinocarboxamide synthase: TY21A_01915.
1-(5'-Phosphoribosyl)-5-amino-4-(N-succinocarboxamide)-imidazole <=> 1-(5'-Phosphoribosyl)-5-amino-4-imidazolecarboxamide. 1-(5'-Phosphoribosyl)-5-amino-4-(N-succinocarboxamide)-imidazole <=> Fumarate + 1-(5'-Phosphoribosyl)-5-amino-4-imidazolecarboxamide (R04559, EC 4.3.2.2). Catalysed by adenylosuccinate lyase: TY21A_08580.
1-(5'-Phosphoribosyl)-5-amino-4-imidazolecarboxamide <=> 1-(5'-Phosphoribosyl)-5-formamido-4-imidazolecarboxamide. 10-Formyltetrahydrofolate + 1-(5'-Phosphoribosyl)-5-amino-4-imidazolecarboxamide <=> Tetrahydrofolate + 1-(5'-Phosphoribosyl)-5-formamido-4-imidazolecarboxamide (R04560, EC 2.1.2.3). Catalysed by phosphoribosylaminoimidazolecarboxamide formyltransferase / IMP cyclohydrolase: purH.
5'-Phosphoribosylglycinamide <=> 5'-Phosphoribosyl-N-formylglycinamide. Formate + ATP + 5'-Phosphoribosylglycinamide <=> ADP + Orthophosphate + 5'-Phosphoribosyl-N-formylglycinamide (R06974, EC 6.3.1.21). Catalysed by phosphoribosylglycinamide formyltransferase 2: purT (TY21A_05070).
(2S,3S)-3-Hydroxy-2-methylbutanoyl-CoA <=> 2-Methylacetoacetyl-CoA. (2S,3S)-3-Hydroxy-2-methylbutanoyl-CoA + NAD+ <=> 2-Methylacetoacetyl-CoA + NADH + H+ (R04203, EC 1.1.1.35). Catalysed by 3-hydroxyacyl-CoA dehydrogenase / enoyl-CoA hydratase / 3-hydroxybutyryl-CoA epimerase: fadJ; 3-hydroxyacyl-CoA dehydrogenase / enoyl-CoA hydratase / 3-hydroxybutyryl-CoA epimerase / enoyl-CoA isomerase: fadB.
(2S,3S)-3-Hydroxy-2-methylbutanoyl-CoA <=> 2-Methylbut-2-enoyl-CoA. (2S,3S)-3-Hydroxy-2-methylbutanoyl-CoA <=> 2-Methylbut-2-enoyl-CoA + H2O (R04204, EC 4.2.1.17). Catalysed by 3-hydroxyacyl-CoA dehydrogenase / enoyl-CoA hydratase / 3-hydroxybutyryl-CoA epimerase: fadJ; 3-hydroxyacyl-CoA dehydrogenase / enoyl-CoA hydratase / 3-hydroxybutyryl-CoA epimerase / enoyl-CoA isomerase: fadB.
2-Octaprenyl-6-methoxy-1,4-benzoquinone <=> 2-Octaprenyl-3-methyl-6-methoxy-1,4-benzoquinone. 2-Octaprenyl-6-methoxy-1,4-benzoquinone + S-Adenosyl-L-methionine <=> 2-Octaprenyl-3-methyl-6-methoxy-1,4-benzoquinone + S-Adenosyl-L-homocysteine (R04990). Catalysed by demethylmenaquinone methyltransferase / 2-methoxy-6-polyprenyl-1,4-benzoquinol methylase: ubiE.
2-Octaprenyl-3-methyl-5-hydroxy-6-methoxy-1,4-benzoquinone <=> Ubiquinone-8. 2-Octaprenyl-3-methyl-5-hydroxy-6-methoxy-1,4-benzoquinone + S-Adenosyl-L-methionine <=> Ubiquinone-8 + S-Adenosyl-L-homocysteine (R05614, EC 2.1.1.64). Catalysed by 2-polyprenyl-6-hydroxyphenyl methylase / 3-demethylubiquinone-9 3-methyltransferase: TY21A_02985.
UDP-glucose <=> D-Glucose 1-phosphate. UTP + D-Glucose 1-phosphate <=> Diphosphate + UDP-glucose (R00289, EC 2.7.7.9). Catalysed by UTP--glucose-1-phosphate uridylyltransferase: TY21A_03925, TY21A_08450.
D-Fructose <=> D-Fructose 6-phosphate. ATP + D-Fructose <=> ADP + D-Fructose 6-phosphate (R00760, EC 2.7.1.4). Catalysed by fructokinase: TY21A_12550.
Sucrose <=> D-Fructose. Sucrose + H2O <=> D-Fructose + D-Glucose (R00801, EC 3.2.1.20). Catalysed by alpha-glucosidase: TY21A_12490.
UDP-glucose <=> alpha,alpha'-Trehalose 6-phosphate. UDP-glucose + alpha-D-Glucose 6-phosphate <=> UDP + alpha,alpha'-Trehalose 6-phosphate (R02737, EC 2.4.1.15). Catalysed by trehalose 6-phosphate synthase: TY21A_04840.
alpha,alpha'-Trehalose 6-phosphate <=> alpha,alpha-Trehalose. alpha,alpha'-Trehalose 6-phosphate + H2O <=> alpha,alpha-Trehalose + Orthophosphate (R02778, EC 3.1.3.12). Catalysed by trehalose 6-phosphate phosphatase: TY21A_04835.
Enzyme N6-(dihydrolipoyl)lysine + NAD+ <=> Enzyme N6-(lipoyl)lysine + NADH + H+ (R07618, EC 1.8.1.4). Catalysed by dihydrolipoyl dehydrogenase: TY21A_00825.
Sinigrin-6-phosphate + H2O <=> Allyl isothiocyanate + Sulfate + D-Glucose 6-phosphate (R13792, EC 3.2.1.86). Catalysed by 6-phospho-beta-glucosidase: TY21A_15015, TY21A_18980.

Other genes on the map
glpE (TY21A_20285): thiosulfate sulfurtransferase [K02439; EC 2.8.1.1]
TY21A_08785: putative glycerol-3-phosphate acyltransferase PlsX [K03621; EC 2.3.1.274]
TY21A_16190: hypothetical protein [K24843]

Modules complete in this genome
Valine/isoleucine biosynthesis, pyruvate => valine / 2-oxobutanoate => isoleucine (M00019)
Cysteine biosynthesis, serine => cysteine (M00021)
Shikimate pathway, phosphoenolpyruvate + erythrose-4P => chorismate (M00022)
Tryptophan biosynthesis, chorismate => tryptophan (M00023)
Phenylalanine biosynthesis, chorismate => phenylpyruvate => phenylalanine (M00024)
Riboflavin biosynthesis, plants and bacteria, GTP => riboflavin/FMN/FAD (M00125)
C10-C20 isoprenoid biosynthesis, bacteria (M00364)
Histidine biosynthesis, PRPP => histidine (M00026)
Glyoxylate cycle (M00012)
Menaquinone biosynthesis, chorismate (+ polyprenyl-PP) => menaquinol (M00116)
Ubiquinone biosynthesis, prokaryotes, chorismate (+ polyprenyl-PP) => ubiquinol (M00117)
Pantothenate biosynthesis, valine/L-aspartate => pantothenate (M00119)
Threonine biosynthesis, aspartate => homoserine => threonine (M00018)
Heme biosynthesis, plants and bacteria, glutamate => heme (M00121)
C5 isoprenoid biosynthesis, non-mevalonate pathway (M00096)
Trehalose biosynthesis, D-glucose-1P => trehalose (M00565)
Leucine biosynthesis, 2-oxoisovalerate => 2-oxoisocaproate (M00432)
Siroheme biosynthesis, glutamyl-tRNA => siroheme (M00846)
dTDP-L-Rha biosynthesis, Glc-1P => dTDP-L-Rha (M00793)
Ubiquinone biosynthesis, O2-independent, prokaryotes, chorismate (+ polyprenyl-PP) => ubiquinol (M00989)

Related pathways
Glycolysis / Gluconeogenesis; Citrate cycle (TCA cycle); Pentose phosphate pathway; Ascorbate and aldarate metabolism; Mycolic acid biosynthesis; Ubiquinone and other terpenoid-quinone biosynthesis; Arginine biosynthesis; Purine metabolism; Alanine, aspartate and glutamate metabolism; Glycine, serine and threonine metabolism; Monobactam biosynthesis; Cysteine and methionine metabolism; Valine, leucine and isoleucine degradation; Valine, leucine and isoleucine biosynthesis; Lysine biosynthesis; Carbapenem biosynthesis; Histidine metabolism; Tryptophan metabolism; Phenylalanine, tyrosine and tryptophan biosynthesis; Novobiocin biosynthesis; Phosphonate and phosphinate metabolism; Cyanoamino acid metabolism; Starch and sucrose metabolism; Streptomycin biosynthesis; Polyketide sugar unit biosynthesis; Acarbose and validamycin biosynthesis; Glycerolipid metabolism; Glycerophospholipid metabolism; alpha-Linolenic acid metabolism; Glyoxylate and dicarboxylate metabolism; Butanoate metabolism; Riboflavin metabolism; Pantothenate and CoA biosynthesis; Porphyrin metabolism; Terpenoid backbone biosynthesis; Biosynthesis of various plant secondary metabolites; Biosynthesis of siderophore group nonribosomal peptides
